# Biotin metabolism - Mycobacterium tuberculosis HKBS1
KEGG pathway mtq00780
Organism: Mycobacterium tuberculosis HKBS1 (Prokaryotes > Bacteria > Actinomycetota > Mycobacterium)
Genes are placed on KEGG's reference pathway by orthology. The organism may not use every step.
Class: Metabolism > Metabolism of cofactors and vitamins

Biotin biosynthesis, pimeloyl-ACP/CoA => biotin (module M00123, complete in this genome)
1. Pimeloyl-[acyl-carrier protein] => 8-Amino-7-oxononanoate. Pimeloyl-[acyl-carrier protein] + L-Alanine <=> 8-Amino-7-oxononanoate + Acyl-carrier protein + CO2 (R10124, EC 2.3.1.47). Catalysed by 8-amino-7-oxononanoate synthase: bioF2 (HKBS1_0037), HKBS1_1676.
2. New starting compound: Pimeloyl-CoA => 8-Amino-7-oxononanoate. Pimeloyl-CoA + L-Alanine <=> 8-Amino-7-oxononanoate + CoA + CO2 (R03210, EC 2.3.1.47). Catalysed by 8-amino-7-oxononanoate synthase: bioF2, HKBS1_1676.
3. 8-Amino-7-oxononanoate => 7,8-Diaminononanoate. S-Adenosyl-L-methionine + 8-Amino-7-oxononanoate <=> S-Adenosyl-4-methylthio-2-oxobutanoate + 7,8-Diaminononanoate (R03231, EC 2.6.1.62). Catalysed by adenosylmethionine---8-amino-7-oxononanoate aminotransferase: bioA (HKBS1_1675).
4. 7,8-Diaminononanoate => Dethiobiotin. ATP + 7,8-Diaminononanoate + CO2 <=> ADP + Orthophosphate + Dethiobiotin (R03182, EC 6.3.3.3). Catalysed by dethiobiotin synthetase: bioD (HKBS1_1677).
5. Dethiobiotin => Biotin. Dethiobiotin + Sulfur donor + 2 S-Adenosyl-L-methionine + 2 e- + 2 H+ <=> Biotin + 2 L-Methionine + 2 5'-Deoxyadenosine (R01078, EC 2.8.1.6). Catalysed by biotin synthase: bioB (HKBS1_1681).

Further reactions
- 3-Ketoglutaryl-[acp] methyl ester => 3-Hydroxyglutaryl-[acp] methyl ester. 3-Ketoglutaryl-[acp] methyl ester + NADPH + H+ <=> 3-Hydroxyglutaryl-[acp] methyl ester + NADP+ (R10116, EC 1.1.1.100). Catalysed by 3-oxoacyl-[acyl-carrier protein] reductase: fabG4 (HKBS1_0259), fabG2 (HKBS1_1438).
- 3-Ketopimeloyl-[acp] methyl ester => 3-Hydroxypimeloyl-[acp] methyl ester. 3-Ketopimeloyl-[acp] methyl ester + NADPH + H+ <=> 3-Hydroxypimeloyl-[acp] methyl ester + NADP+ (R10120, EC 1.1.1.100). Catalysed by 3-oxoacyl-[acyl-carrier protein] reductase: fabG4, fabG2.
- 8-Amino-7-(carboxyamino)nonanoate => Dethiobiotin. 8-Amino-7-(carboxyamino)nonanoate + ATP <=> Dethiobiotin + ADP + Orthophosphate (R12934, EC 6.3.3.3). Catalysed by dethiobiotin synthetase: bioD.
- Biotin => Biotinyl-5'-AMP. ATP + Biotin <=> Diphosphate + Biotinyl-5'-AMP (R01074, EC 6.3.4.15). Catalysed by BirA family transcriptional regulator, biotin operon repressor / biotin---[acetyl-CoA-carboxylase] ligase: birA (HKBS1_3467).
- Biotinyl-5'-AMP => Holo-[carboxylase]. Biotinyl-5'-AMP + Apo-[carboxylase] <=> AMP + Holo-[carboxylase] (R05145, EC 6.3.4.15). Catalysed by BirA family transcriptional regulator, biotin operon repressor / biotin---[acetyl-CoA-carboxylase] ligase: birA.
- Biotin sulfoxide => Biotin. Biotin sulfoxide + NADPH + H+ <=> Biotin + NADP+ + H2O (R10127, EC 1.-.-.-). Catalysed by biotin/methionine sulfoxide reductase: bisC (HKBS1_1537).

Modules complete in this genome
- Biotin biosynthesis, pimeloyl-ACP/CoA => biotin (M00123)
